Path2Models BMID000000141322: Fatty acid elongation
Organism: Rickettsia australis (strain Cutlack)
13 reactions and 2 genes.
The model assigns no subsystems; reactions are grouped by the KEGG pathway of their KEGG reaction, so a group may be only a fragment of its pathway. Arrows are two-way because the pipeline did not curate directions.

reaction | equation | compartment | EC | gene rule | PMID
MNXR343_i: butanoyl-CoA:acetyl-CoA C-butanoyltransferase | CoA + 3-oxohexanoyl-CoA <=> acetyl-CoA(4-) + butanoyl-CoA | intracellular | 2.3.1.155, 2.3.1.16, 2.3.1.9 | MC5_02035 | -
MNXR2901_i: (S)-hydroxyhexanoyl-CoA:NAD+ oxidoreductase | H(+) + NADH(2-) + 3-oxohexanoyl-CoA <=> (S)-3-hydroxyhexanoyl-CoA + NAD(+) | intracellular | 1.1.1.211, 1.1.1.35 | MC5_03745 | -
MNXR1866_i: (S)-Hydroxyhexanoyl-CoA hydro-lyase | H2O + trans-hex-2-enoyl-CoA <=> (S)-3-hydroxyhexanoyl-CoA | intracellular | 4.2.1.-, 4.2.1.17, 4.2.1.74 | MC5_03745 | -
MNXR2902_i: (S)-hydroxyoctanoyl-CoA:NAD+ oxidoreductase | H(+) + NADH(2-) + 3-oxooctanoyl-CoA <=> (S)-3-hydroxyoctanoyl-CoA + NAD(+) | intracellular | 1.1.1.211, 1.1.1.35 | MC5_03745 | -
MNXR1867_i: (S)-Hydroxyoctanoyl-CoA hydro-lyase | H2O + trans-oct-2-enoyl-CoA <=> (S)-3-hydroxyoctanoyl-CoA | intracellular | 4.2.1.17, 4.2.1.74 | MC5_03745 | -
MNXR2903_i: (S)-hydroxydecanoyl-CoA:NAD+ oxidoreductase | H(+) + NADH(2-) + 3-oxodecanoyl-CoA <=> (S)-3-hydroxydecanoyl-CoA + NAD(+) | intracellular | 1.1.1.211, 1.1.1.35 | MC5_03745 | -
MNXR1868_i: (S)-Hydroxydecanoyl-CoA hydro-lyase | H2O + trans-dec-2-enoyl-CoA <=> (S)-3-hydroxydecanoyl-CoA | intracellular | 4.2.1.17, 4.2.1.74 | MC5_03745 | -
MNXR2904_i: (S)-3-hydroxydodecanoyl-CoA:NAD+ oxidoreductase | H(+) + NADH(2-) + 3-oxolauroyl-CoA <=> (S)-3-hydroxylauroyl-CoA + NAD(+) | intracellular | 1.1.1.211, 1.1.1.35 | MC5_03745 | -
MNXR1869_i: (S)-3-Hydroxydodecanoyl-CoA hydro-lyase | H2O + trans-dodec-2-enoyl-CoA(4-) <=> (S)-3-hydroxylauroyl-CoA | intracellular | 4.2.1.17, 4.2.1.74 | MC5_03745 | -
MNXR2905_i: (S)-3-Hydroxytetradecanoyl-CoA:NAD+ oxidoreductase | H(+) + NADH(2-) + 3-oxotetradecanoyl-CoA <=> (S)-3-hydroxytetradecanoyl-CoA + NAD(+) | intracellular | 1.1.1.211, 1.1.1.35 | MC5_03745 | -
MNXR1870_i: (S)-3-Hydroxytetradecanoyl-CoA hydro-lyase | H2O + trans-tetradec-2-enoyl-CoA <=> (S)-3-hydroxytetradecanoyl-CoA | intracellular | 4.2.1.17, 4.2.1.74 | MC5_03745 | -
MNXR2906_i: (S)-3-Hydroxyhexadecanoyl-CoA:NAD+ oxidoreductase | H(+) + NADH(2-) + 3-oxopalmitoyl-CoA(4-) <=> NAD(+) + (S)-3-hydroxypalmitoyl-CoA | intracellular | 1.1.1.211, 1.1.1.35 | MC5_03745 | -
MNXR1871_i: (S)-3-Hydroxyhexadecanoyl-CoA hydro-lyase | H2O + (E)-hexadec-2-enoyl-CoA <=> (S)-3-hydroxypalmitoyl-CoA | intracellular | 4.2.1.17, 4.2.1.74 | MC5_03745 | -